Cardiolipin Biosynthesis CL(14:0/18:0/18:1(9Z)/20:5(5Z,8Z,11Z,14Z,17Z)) (SMP0200595)

Organism: Homo sapiens
Category: Metabolic

Description
Cardiolipin (CL) is an important component of the inner mitochondrial membrane where it constitutes about 20% of the total lipid composition. It is essential for the optimal function of numerous enzymes that are involved in mitochondrial energy metabolism (Wikipedia). Cardiolipin biosynthesis occurs mainly in the mitochondria, but there also exists an alternative synthesis route for CDP-diacylglycerol that takes place in the endoplasmic reticulum. This second route may supplement this pathway. All membrane-localized enzymes are coloured dark green in the image. First, dihydroxyacetone phosphate (or glycerone phosphate) from glycolysis is used by the cytosolic enzyme glycerol-3-phosphate dehydrogenase [NAD(+)] to synthesize sn-glycerol 3-phosphate. Second, the mitochondrial outer membrane enzyme glycerol-3-phosphate acyltransferase esterifies an acyl-group to the sn-1 position of sn-glycerol 3-phosphate to form 1-acyl-sn-glycerol 3-phosphate (lysophosphatidic acid or LPA). Third, the enzyme 1-acyl-sn-glycerol-3-phosphate acyltransferase converts LPA into phosphatidic acid (PA or 1,2-diacyl-sn-glycerol 3-phosphate) by esterifying an acyl-group to the sn-2 position of the glycerol backbone. PA is then transferred to the inner mitochondrial membrane to continue cardiolipin synthesis. Fourth, magnesium-dependent phosphatidate cytidylyltransferase catalyzes the conversion of PA into CDP-diacylglycerol. Fifth, CDP-diacylglycerol--glycerol-3-phosphate 3-phosphatidyltransferase synthesizes phosphatidylglycerophosphate (PGP). Sixth, phosphatidylglycerophosphatase and protein-tyrosine phosphatase dephosphorylates PGP to form phosphatidylglycerol (PG). Last, cardiolipin synthase catalyzes the synthesis of cardiolipin by transferring a phosphatidyl group from a second CDP-diacylglycerol to PG. It requires a divalent metal cation cofactor.

Reactions among these elements
1. Dihydroxyacetone phosphate + NADH => Glycerol 3-phosphate + NAD; catalysed by Glycerol-3-phosphate dehydrogenase [NAD(+)], cytoplasmic (GPD1)
2. CDP-DG(14:0/18:0) + Glycerol 3-phosphate => PGP(14:0/18:0) + Cytidine monophosphate; catalysed by CDP-diacylglycerol--glycerol-3-phosphate 3-phosphatidyltransferase, mitochondrial
3. Tetradecanoyl-CoA  + Glycerol 3-phosphate => Coenzyme A + LysoPA(14:0/0:0); catalysed by Glycerol-3-phosphate acyltransferase (GPAM), glycerol-3-phosphate acyltransferase
4. LysoPA(14:0/0:0) + Stearoyl-CoA => Coenzyme A + PA(14:0/18:0); catalysed by 1-Acyl-sn-glycerol-3-phosphate acyltransferase epsilon

Proteins
Glycerol-3-phosphate dehydrogenase [NAD(+)], cytoplasmic (GPD1, P21695); 1-Acyl-sn-glycerol-3-phosphate acyltransferase epsilon (AGPAT5, Q9NUQ2); Phosphatidate cytidylyltransferase 2 (CDS2, O95674); CDP-diacylglycerol--glycerol-3-phosphate 3-phosphatidyltransferase, mitochondrial (PGS1, Q32NB8); Phosphatidylglycerophosphatase and protein-tyrosine phosphatase 1 (PTPMT1, Q8WUK0); Cardiolipin synthase (CRLS1, Q9UJA2); Glycerol-3-phosphate acyltransferase

Genes in the diagram
GPAM

Metabolites
CDP-DG(14:0/18:0); CDP-DG(18:1(9Z)/20:5(5Z,8Z,11Z,14Z,17Z)); CL(14:0/18:0/18:1(9Z)/20:5(5Z,8Z,11Z,14Z,17Z)); Coenzyme A; Cytidine monophosphate; Cytidine triphosphate; Dihydroxyacetone phosphate; Glycerol 3-phosphate; Hydrogen Ion; LysoPA(14:0/0:0); NAD; NADH; PA(14:0/18:0); PG(16:0/16:0); PGP(14:0/18:0); Phosphate; Pyrophosphate; Stearoyl-CoA; Tetradecanoyl-CoA ; Water

References
PMID 16678169, PMID 21173190, PMID 22409430, PMID 18238778, PMID 24549054, PMID 7772607, PMID 14702039, PMID 17974005